# Nitrogen cycle - Pseudomonas aeruginosa LESB58
KEGG pathway pag01310
Organism: Pseudomonas aeruginosa LESB58 (Prokaryotes > Bacteria > other Gammaproteobacteria > Pseudomonas)
Projected from a reference pathway through KEGG orthologs, so not all of it need apply to this organism.
Class: Pathway map

[Denitrification, nitrate => nitrogen (module M00529, complete in this genome)]
1. Nitrate => Nitrite. Nitrite + Acceptor + H2O <=> Nitrate + Reduced acceptor (R00798, EC 1.7.99.-). Catalysed by nitrate reductase / nitrite oxidoreductase, alpha subunit: narG (PLES_11031); nitrate reductase / nitrite oxidoreductase, beta subunit: narH (PLES_11041); assimilatory nitrate reductase catalytic subunit: PLES_35501; nitrate reductase gamma subunit: narI (PLES_11061); nitrate reductase (cytochrome): napA (PLES_41471); nitrate reductase (cytochrome), electron transfer subunit: napB (PLES_41481).
Alternative to step 1: Nitrate => Nitrite. 2 Ferrocytochrome + Nitrate <=> 2 Ferricytochrome + Nitrite + H2O (R03071, EC 1.9.6.1). Catalysed by nitrate reductase (cytochrome): napA.
2. Nitrite => Nitric oxide. Nitric oxide + H2O + Ferricytochrome c <=> Nitrite + Ferrocytochrome c + H+ (R00783, EC 1.7.2.1). Catalysed by nitrite reductase (NO-forming) / hydroxylamine reductase: nirS (PLES_05161). Alternatively: Nitric oxide + H2O + Oxidized azurin <=> Nitrite + Reduced azurin + H+ (R00785, EC 1.7.2.1). Catalysed by nitrite reductase (NO-forming) / hydroxylamine reductase: nirS.
3. Nitric oxide => Nitrous oxide. 2 Nitric oxide + 2 Ferrocytochrome c + 2 H+ <=> Nitrous oxide + 2 Ferricytochrome c + H2O (R00294, EC 1.7.2.5). Catalysed by nitric oxide reductase subunit C: norC (PLES_05201); nitric oxide reductase subunit B: norB (PLES_05211).
4. Nitrous oxide => Nitrogen. Nitrogen + 2 Ferricytochrome c + H2O <=> Nitrous oxide + 2 Ferrocytochrome c + 2 H+ (R02804, EC 1.7.2.4). Catalysed by nitrous-oxide reductase: nosZ (PLES_16681).

[Dissimilatory nitrate reduction, nitrate => ammonia (module M00530, partly present)]
1. Nitrate => Nitrite. Reaction R00798 (narG, narH, PLES_35501, narI, napA, napB), as in step 1 of module M00529. Alternatively: Nitrate + Hydroquinone <=> Nitrite + Quinone + H2O (R09497, EC 1.7.5.1). Catalysed by nitrate reductase / nitrite oxidoreductase, alpha subunit: narG; nitrate reductase / nitrite oxidoreductase, beta subunit: narH; nitrate reductase gamma subunit: narI. Alternatively: Reaction R03071 (napA), as in the alternative to step 1 of module M00529.
2. Nitrite => Ammonia. Ammonia + 3 NAD+ + 2 H2O <=> Nitrite + 3 NADH + 3 H+ (R00787, EC 1.7.1.4). Catalysed by nitrite reductase [NAD(P)H] small subunit: nirD (PLES_35491); nitrite reductase [NAD(P)H] large subunit: nirB (PLES_35481).

[Modules complete in this genome]
Denitrification, nitrate => nitrogen (M00529)
Assimilatory nitrate reduction, nitrate => ammonia (M00531)
